A KEGG organism pathway
Organism: Allobosea sp. F3-2 (Prokaryotes > Bacteria > Alphaproteobacteria > Allobosea)
The steps and any description are KEGG's general ones. This genome's genes are matched to them by orthology.

## Reaction sequence 1 (genes listed for only part of it)
1. Chorismate <=> 4-Hydroxybenzoate. Reaction R01302. No gene is listed for this step.
2. 4-Hydroxybenzoate + all-trans-Polyprenyl diphosphate => 4-Hydroxy-3-polyprenylbenzoate. all-trans-Polyprenyl diphosphate + 4-Hydroxybenzoate <=> 4-Hydroxy-3-polyprenylbenzoate + Diphosphate (R05000, EC 2.5.1.39). Catalysed by 4-hydroxybenzoate polyprenyltransferase: FQV39_12405.
3. 4-Hydroxy-3-polyprenylbenzoate => 2-Polyprenylphenol. 2-Polyprenylphenol + CO2 <=> 4-Hydroxy-3-polyprenylbenzoate (R04985, EC 4.1.1.98). Catalysed by 4-hydroxy-3-polyprenylbenzoate decarboxylase: FQV39_06970; flavin prenyltransferase: FQV39_06975.
4. 2-Polyprenylphenol => 2-Polyprenyl-6-hydroxyphenol. Reaction R08768. No gene is listed for this step.
5. 2-Polyprenyl-6-hydroxyphenol => 2-Polyprenyl-6-methoxyphenol. 2-Polyprenyl-6-hydroxyphenol + S-Adenosyl-L-methionine <=> 2-Polyprenyl-6-methoxyphenol + S-Adenosyl-L-homocysteine (R08769, EC 2.1.1.222). Catalysed by 2-polyprenyl-6-hydroxyphenyl methylase / 3-demethylubiquinone-9 3-methyltransferase: ubiG (FQV39_08915).
6. 2-Polyprenyl-6-methoxyphenol => 2-Methoxy-6-all-trans-polyprenyl-1,4-benzoquinol. 2-Polyprenyl-6-methoxyphenol + Oxygen <=> 2-Methoxy-6-all-trans-polyprenyl-1,4-benzoquinol + H2O (R12658, EC 1.14.13.-). Catalysed by 2-octaprenyl-6-methoxyphenol hydroxylase: FQV39_02465, FQV39_19825.
7. 2-Methoxy-6-all-trans-polyprenyl-1,4-benzoquinol => 5-Methoxy-2-methyl-3-(all-trans-polyprenyl)benzene-1,4-diol. S-Adenosyl-L-methionine + 2-Methoxy-6-all-trans-polyprenyl-1,4-benzoquinol <=> S-Adenosyl-L-homocysteine + 5-Methoxy-2-methyl-3-(all-trans-polyprenyl)benzene-1,4-diol (R09737, EC 2.1.1.201). Catalysed by demethylmenaquinone methyltransferase / 2-methoxy-6-polyprenyl-1,4-benzoquinol methylase: ubiE (FQV39_18485).
8. 5-Methoxy-2-methyl-3-(all-trans-polyprenyl)benzene-1,4-diol => 3-Demethylubiquinol. Reaction R12067. No gene is listed for this step.
9. 3-Demethylubiquinol => Ubiquinol. S-Adenosyl-L-methionine + 3-Demethylubiquinol <=> S-Adenosyl-L-homocysteine + Ubiquinol (R12657, EC 2.1.1.64). Catalysed by 2-polyprenyl-6-hydroxyphenyl methylase / 3-demethylubiquinone-9 3-methyltransferase: ubiG.

## Further reactions
  Demethylmenaquinol => Menaquinol. Demethylmenaquinol + S-Adenosyl-L-methionine <=> Menaquinol + S-Adenosyl-L-homocysteine (R09736, EC 2.1.1.163). Catalysed by demethylmenaquinone methyltransferase / 2-methoxy-6-polyprenyl-1,4-benzoquinol methylase: ubiE.
  Phylloquinone => Phylloquinol. Phylloquinone + NADH + H+ <=> Phylloquinol + NAD+ (R03816, EC 1.6.5.2). Catalysed by NAD(P)H dehydrogenase (quinone): FQV39_25215, FQV39_25505; NAD(P)H dehydrogenase (quinone): wrbA (FQV39_23450), wrbA (FQV39_05185).
  Menaquinone => Menaquinol. Menaquinone + H+ + NADH <=> Menaquinol + NAD+ (R02964, EC 1.6.5.2). Catalysed by NAD(P)H dehydrogenase (quinone): FQV39_25215, FQV39_25505; NAD(P)H dehydrogenase (quinone): wrbA.
  3-(4-Hydroxyphenyl)pyruvate => Homogentisate. 3-(4-Hydroxyphenyl)pyruvate + Oxygen <=> Homogentisate + CO2 (R02521, EC 1.13.11.27). Catalysed by 4-hydroxyphenylpyruvate dioxygenase: hppD (FQV39_23895).
  2-Polyprenyl-6-methoxyphenol + Oxygen <=> 2-Polyprenyl-6-methoxy-1,4-benzoquinone + H2O (R08773, EC 1.14.13.-). Catalysed by 2-octaprenyl-6-methoxyphenol hydroxylase: FQV39_02465, FQV39_19825.
  2-Polyprenyl-6-methoxy-1,4-benzoquinone + S-Adenosyl-L-methionine <=> 2-Polyprenyl-3-methyl-6-methoxy-1,4-benzoquinone + S-Adenosyl-L-homocysteine (R08774). Catalysed by demethylmenaquinone methyltransferase / 2-methoxy-6-polyprenyl-1,4-benzoquinol methylase: ubiE.

This pathway is Ubiquinone and other terpenoid-quinone biosynthesis - Allobosea sp. F3-2.
KEGG pathway bof00130
Class: Metabolism > Metabolism of cofactors and vitamins

Ubiquinone (UQ), also called coenzyme Q, and plastoquinone (PQ) are electron carriers in oxidative phosphorylation and photosynthesis, respectively. The quinoid nucleus of ubiquinone is derived from the shikimate pathway; 4-hydroxybenzoate is directly formed from chorismate in bacteria, while it can be formed from either chorismate or tyrosine in yeast. The following biosynthesis of terpenoid moiety involves reactions of prenylation, decarboxylation, and three hydroxylations alternating with three methylations. The order of these reactions are somewhat different between bacteria and yeast. Phylloquinone (vitamin K1), menaquinone (vitamin K2), and tocopherol (vitamin E) are fat-soluble vitamins. Phylloquinone is a compound present in all photosynthetic plants serving as a cofactor for photosystem I-mediated electron transport. Menaquinone is an obligatory component of the electron-transfer pathway in bacteria.
